One subsystem of blankName (saracardoso/Metabolic_Models), a genome-scale metabolic model of Homo sapiens: 118 reactions and 159 genes.

1. MAR03965, EC 3.6.1.23
   dUDP + H2O => dUMP + H+ + Pi  (cytosol)
   Genes: DUT

2. MAR03968, EC 2.7.4.9
   ADP + dUDP <=> ATP + dUMP  (cytosol)
   Genes: DTYMK

3. MAR03966, EC 3.6.1.19
   ATP + H2O => AMP + H+ + PPi  (mitochondria)
   Genes: ITPA

4. MAR03967, EC 2.7.4.14
   CDP + GDP <=> CMP + GTP  (cytosol)
   Genes: CMPK1

5. MAR03999, EC 3.6.1.5
   ADP + H2O => AMP + H+ + Pi  (extracellular)
   Genes: ENTPD1 or ENTPD3 or ENTPD8
   Evidence: PMID 11278936 Closed in the default model.

6. MAR04024, EC 2.7.4.14, 2.7.4.25
   ADP + CDP <=> ATP + CMP  (cytosol)
   Genes: CMPK1
   Evidence: PMID 10462544, 11912132, 132087, 7581800, 8867780

7. MAR04026, EC 2.7.4.14
   ADP + CDP <=> ATP + CMP  (mitochondria)
   Genes: CMPK2
   Evidence: PMID 10462544, 11912132, 132087, 7581800, 8867780

8. MAR04054, EC 2.7.1.21
   ATP + thymidine => ADP + dTMP + H+  (cytosol)
   Genes: TK1
   Evidence: PMID 1063125, 14519855, 3457791

9. MAR04061, EC 3.6.1.39, 3.6.1.5
   H2O + UTP => H+ + Pi + UDP  (extracellular)
   Genes: ENTPD1 or ENTPD3 or ENTPD8
   Evidence: PMID 15652174, 16752921, 17095758

10. MAR04083
   adenosine + ATP => ADP + AMP + H+  (mitochondria)
   Genes: ADK or DCK

11. MAR04136, EC 3.6.5.1, 3.6.5.2, 3.6.5.3, 3.6.5.4, 3.6.5.5, 3.6.5.6
   GTP + H2O => GDP + H+ + Pi  (extracellular)
   Genes: ENTPD2 or DNM2 or DNM1L or EEF1A2 or DNM1 or ENTPD1 or EFL1 or EEF1A1 or GFM2 or EEF2 or ENTPD3 or GFM1 or CANT1 or TUFM or ENTPD5 or ENTPD8 or ENTPD4 or ENTPD6 or DNM3
   Evidence: PMID 15652174, 16752921, 17095758

12. MAR04180, EC 2.7.1.48
   ATP + cytidine => ADP + CMP + H+  (cytosol)
   Genes: UCK1 or UCK2 or UCKL1
   Evidence: PMID 132087, 64250

13. MAR04185, EC 2.7.7.4
   ATP + H+ + sulfate => adenylyl sulfate + PPi  (cytosol)
   Genes: PAPSS1 or PAPSS2
   Evidence: PMID 10679223

14. MAR04186, EC 2.7.1.25
   adenylyl sulfate + ATP => ADP + H+ + PAPS  (cytosol)
   Genes: PAPSS1 or PAPSS2
   Evidence: PMID 10679223, 11931637

15. MAR04342, EC 3.6.1.5, 3.6.1.6
   H2O + IDP => H+ + IMP + Pi  (extracellular)
   Genes: ENTPD2 or ENTPD1 or ENTPD3 or CANT1 or ENTPD5 or ENTPD8 or ENTPD4 or ENTPD6
   Evidence: PMID 15652174, 16752921, 17095758 Closed in the default model.

16. MAR04344, EC 1.3.1.1
   5,6-Dihydrouracil + NAD+ => H+ + NADH + uracil  (cytosol)
   Evidence: PMID 1260500 Closed in the default model.

17. MAR04680, EC 2.4.2.3
   2-deoxy-D-ribose-1-phosphate + uracil <=> deoxyuridine + Pi  (cytosol)
   Genes: UPP2 or UPP1
   Evidence: PMID 14038100, 14156740, 6198074, 7838140

18. MAR04641, EC 2.7.1.21
   ATP + deoxyuridine => ADP + dUMP + H+  (cytosol)
   Genes: TK1
   Evidence: PMID 1063125, 16630572, 3457791

19. MAR04483, EC 2.7.1.21
   ATP + thymidine => ADP + dTMP + H+  (mitochondria)
   Genes: TK2
   Evidence: PMID 1063125, 14519855, 3457791

20. MAR04516, EC 3.6.1.12
   dCDP + H2O => dCMP + H+ + Pi  (cytosol)
   Genes: DCTPP1
   Evidence: PMID 6121703

21. MAR04507, EC 3.5.4.12
   dCMP + H2O => dUMP + NH3  (cytosol)
   Genes: DCTD
   Evidence: PMID 8448179

22. MAR08450, EC 2.7.4.14
   dCDP + dGDP <=> dCMP + dGTP  (cytosol)
   Genes: CMPK1

23. MAR08452, EC 2.7.4.14
   2 dCDP <=> dCMP + dCTP  (cytosol)
   Genes: CMPK1

24. MAR08454, EC 2.7.4.14
   dADP + dCDP <=> dATP + dCMP  (cytosol)
   Genes: CMPK1

25. MAR07160, EC 2.7.7.7
   0.3 dATP + 0.2 dCTP + 0.2 dGTP + 0.3 dTTP => DNA + PPi  (cytosol)
   Genes: (POLE4 and POLE3) or (POLD1 and POLD3 and POLD2 and POLD4) or (POLA2 and POLA1) or (POLA2 and POLD1 and POLD3 and POLE2 and POLA1 and POLD2 and POLE4 and POLE3 and POLD4 and POLE) or REV3L or POLQ or POLB or POLI or RFC5 or TENT4A or POLK or POLM or POLN or MYBBP1A or POLG or POLL or POLH or POLG2

26. MAR07163, EC 3.1.11.2
   DNA + H2O => 0.3 dAMP + 0.2 dCMP + 0.2 dGMP + 0.3 dTMP + H+  (cytosol)
   Genes: (RAD1 and RAD9A) or ATRIP or TREX2 or TREX1 Closed in the default model.

27. MAR08456, EC 2.7.4.14
   dCDP + UDP <=> dCMP + UTP  (cytosol)
   Genes: CMPK1

28. MAR08463, EC 2.7.4.14
   CDP + dCDP <=> CTP + dCMP  (cytosol)
   Genes: CMPK1

29. MAR07161, EC 2.7.7.6, 2.7.7.19, 2.7.7.52
   0.18 ATP + 0.3 CTP + 0.34 GTP + 0.18 UTP => PPi + RNA  (cytosol)
   Genes: (POLR3G or POLR3GL) and (PAPOLA or PAPOLG or TENT2 or PAPOLB) and (TUT7 or TUT4 or TUT1) and POLR2J and POLR3B and POLR2B and POLR3E and POLR1H and POLR1A and POLR2E and POLRMT and POLR2F and POLR3H and POLR2C and POLR2I and MTPAP and POLR1B and POLR3F and POLR1E and POLR2D and POLR2K and POLR3A and POLR3K and POLR2H and POLR2G and POLR3D and POLR1C and POLR2L and POLR2A and POLR3C and POLR1D Closed in the default model.

30. MAR07164, EC 3.1.11.2
   H2O + RNA => 0.18 AMP + 0.3 CMP + 0.34 GMP + H+ + 0.18 UMP  (cytosol)
   Genes: (RAD1 and RAD9A) or ATRIP or TREX2 or TREX1 Closed in the default model.

31. MAR07863, EC 2.7.4.14
   CDP + UDP <=> CTP + UMP  (cytosol)
   Genes: CMPK1

32. MAR08465, EC 2.7.4.14
   2 CDP <=> CMP + CTP  (cytosol)
   Genes: CMPK1

33. MAR07865, EC 2.7.4.14
   2 UDP <=> UMP + UTP  (cytosol)
   Genes: CMPK1

34. MAR07867, EC 2.7.4.14
   GDP + UDP <=> GTP + UMP  (cytosol)
   Genes: CMPK1

35. MAR07869, EC 2.7.4.14
   dADP + UDP <=> dATP + UMP  (cytosol)
   Genes: CMPK1

36. MAR08469, EC 2.7.4.14
   CDP + dADP <=> CMP + dATP  (cytosol)
   Genes: CMPK1

37. MAR07871, EC 2.7.4.14
   dCDP + UDP <=> dCTP + UMP  (cytosol)
   Genes: CMPK1

38. MAR08471, EC 2.7.4.14
   CDP + dCDP <=> CMP + dCTP  (cytosol)
   Genes: CMPK1

39. MAR07873, EC 2.7.4.14
   dGDP + UDP <=> dGTP + UMP  (cytosol)
   Genes: CMPK1

40. MAR08448, EC 2.7.4.14
   CDP + dGDP <=> CMP + dGTP  (cytosol)
   Genes: CMPK1

41. MAR08467, EC 2.7.4.14
   CDP + UDP <=> CMP + UTP  (cytosol)
   Genes: CMPK1

42. MAR04601, EC 2.7.1.113
   ATP + deoxyguanosine => ADP + dGMP + H+  (mitochondria)
   Genes: DGUOK
   Evidence: PMID 15748706

43. MAR08481
   dADP + dGDP <=> dATP + dGMP  (mitochondria)

44. MAR04633, EC 2.7.1.76
   ATP + deoxyadenosine => ADP + dAMP + H+  (cytosol)
   Genes: ADA
   Evidence: PMID 11812127, 202960

45. MAR04806, EC 2.1.2.2
   10-formyl-THF + GAR => H+ + N-formyl-GAR + THF  (cytosol)
   Genes: GART
   Evidence: PMID 11381136, 4084560, 9265631

46. MAR05394, EC 3.5.4.15
   guanosine + H2O => NH3 + xanthosine  (cytosol)
   Evidence: PMID 10348987, 14725335 Closed in the default model.

47. MAR07162, EC 2.7.7.8
   0.18 ADP + 0.3 CDP + 0.34 GDP + 0.18 UDP => Pi + RNA  (cytosol)
   Genes: (POLR3G or POLR3GL) and (PAPOLA or PAPOLG or TENT2 or PAPOLB) and (TUT7 or TUT4 or TUT1) and POLR2J and POLR3B and POLR2B and POLR3E and POLR1H and POLR1A and POLR2E and POLRMT and POLR2F and POLR3H and POLR2C and POLR2I and MTPAP and POLR1B and POLR3F and POLR1E and POLR2D and POLR2K and POLR3A and POLR3K and POLR2H and POLR2G and POLR3D and POLR1C and POLR2L and POLR2A and POLR3C and POLR1D

48. MAR07713, EC 3.1.3.5
   AMP + H2O => adenosine + Pi  (lysosome)
   Genes: NT5C2 or NT5C1A or NT5C3A or NT5C or NT5E or NT5C3B or NT5C1B or NT5M or NT5C1B-RDH14

49. MAR07716, EC 3.1.3.5
   H2O + UMP => Pi + uridine  (lysosome)
   Genes: NT5C2 or NT5C1A or NT5C3A or NT5C or NT5E or NT5C3B or NT5C1B or NT5M or NT5C1B-RDH14

50. MAR07721, EC 3.1.3.5
   CMP + H2O => cytidine + Pi  (lysosome)
   Genes: NT5C2 or NT5C1A or NT5C3A or NT5C or NT5E or NT5C3B or NT5C1B or NT5M or NT5C1B-RDH14

51. MAR07725, EC 3.1.3.-
   dTMP + H2O => Pi + thymidine  (lysosome)
   Genes: NT5C2 or NT5C1A or NT5C3A or NT5C or NT5E or NT5C3B or NT5C1B or NT5M or NT5C1B-RDH14

52. MAR07728, EC 3.1.3.5
   GMP + H2O => guanosine + Pi  (lysosome)
   Genes: NT5C2 or NT5C1A or NT5C3A or NT5C or NT5E or NT5C3B or NT5C1B or NT5M or NT5C1B-RDH14

53. MAR07800, EC 2.7.4.3
   ADP + GDP => AMP + GTP  (cytosol)
   Genes: AK5 Closed in the default model.

54. MAR07801, EC 2.7.4.10
   ADP + GDP <=> AMP + GTP  (mitochondria)
   Genes: AK3

55. MAR07802, EC 2.7.4.3
   2 dADP => dAMP + dATP  (cytosol)
   Genes: AK5 Closed in the default model.

56. MAR07866, EC 2.7.4.14
   2 UDP <=> UMP + UTP  (nucleus)
   Genes: CMPK1

57. MAR07864, EC 2.7.4.14
   CDP + UDP <=> CTP + UMP  (nucleus)
   Genes: CMPK1

58. MAR07885, EC 2.7.4.6
   ADP + CTP => ATP + CDP  (nucleus)
   Genes: NME1-NME2 or NME1 or NME2 Closed in the default model.

59. MAR08449, EC 2.7.4.14
   CDP + dGDP <=> CMP + dGTP  (nucleus)
   Genes: CMPK1

60. MAR07874, EC 2.7.4.14
   dGDP + UDP <=> dGTP + UMP  (nucleus)
   Genes: CMPK1

61. MAR07888, EC 2.7.4.6
   ADP + dGTP => ATP + dGDP  (nucleus)
   Genes: NME1-NME2 or NME1 or NME2 Closed in the default model.

62. MAR08451, EC 2.7.4.14
   dCDP + dGDP <=> dCMP + dGTP  (nucleus)
   Genes: CMPK1

63. MAR08453, EC 2.7.4.14
   2 dCDP <=> dCMP + dCTP  (nucleus)
   Genes: CMPK1

64. MAR08455, EC 2.7.4.14
   dADP + dCDP <=> dATP + dCMP  (nucleus)
   Genes: CMPK1

65. MAR07870, EC 2.7.4.14
   dADP + UDP <=> dATP + UMP  (nucleus)
   Genes: CMPK1

66. MAR07892, EC 2.7.4.6
   ADP + dATP => ATP + dADP  (nucleus)
   Genes: NME1-NME2 or NME1 or NME2 Closed in the default model.

67. MAR08470, EC 2.7.4.14
   CDP + dADP <=> CMP + dATP  (nucleus)
   Genes: CMPK1

68. MAR07868, EC 2.7.4.14
   GDP + UDP <=> GTP + UMP  (nucleus)
   Genes: CMPK1

69. MAR07872, EC 2.7.4.14
   dCDP + UDP <=> dCTP + UMP  (nucleus)
   Genes: CMPK1

70. MAR07891, EC 2.7.4.6
   ADP + dCTP => ATP + dCDP  (nucleus)
   Genes: NME1-NME2 or NME1 or NME2 Closed in the default model.

71. MAR08457, EC 2.7.4.14
   dCDP + UDP <=> dCMP + UTP  (nucleus)
   Genes: CMPK1

72. MAR08459, EC 2.7.4.14
   ADP + dCDP <=> ATP + dCMP  (nucleus)
   Genes: CMPK1

73. MAR08460, EC 2.7.4.14
   CDP + dCDP <=> CTP + dCMP  (nucleus)
   Genes: CMPK1

74. MAR08466, EC 2.7.4.14
   2 CDP <=> CMP + CTP  (nucleus)
   Genes: CMPK1

75. MAR08462, EC 2.7.4.14
   dCDP + GDP <=> dCMP + GTP  (nucleus)
   Genes: CMPK1

76. MAR08478, EC 2.7.1.74
   ADP + dCMP + H+ <=> ATP + deoxycytidine  (nucleus)
   Genes: DCK

77. MAR08479, EC 2.7.1.74
   dCMP + H+ + UDP <=> deoxycytidine + UTP  (nucleus)
   Genes: DCK

78. MAR08480, EC 3.5.4.5
   deoxycytidine + H2O => deoxyuridine + NH3  (nucleus)
   Genes: AICDA Closed in the default model.

79. MAR07884, EC 2.7.4.6
   ADP + UTP => ATP + UDP  (nucleus)
   Genes: NME1-NME2 or NME1 or NME2 Closed in the default model.

80. MAR08468, EC 2.7.4.14
   CDP + UDP <=> CMP + UTP  (nucleus)
   Genes: CMPK1

81. MAR08472, EC 2.7.4.14
   CDP + dCDP <=> CMP + dCTP  (nucleus)
   Genes: CMPK1

82. MAR07876, EC 2.7.4.14
   ADP + UDP <=> ATP + UMP  (nucleus)
   Genes: CMPK1

83. MAR08458, EC 2.7.4.14
   ADP + CDP <=> ATP + CMP  (nucleus)
   Genes: CMPK1

84. MAR08464, EC 2.7.4.14
   CDP + GDP <=> CMP + GTP  (nucleus)
   Genes: CMPK1

85. MAR07875, EC 2.7.4.14
   ADP + UDP <=> ATP + UMP  (mitochondria)
   Genes: CMPK2

86. MAR07717
   H2O + UMP => Pi + uridine  (mitochondria)
   Genes: NT5C2 or NT5C1A or NT5C3A or NT5C or NT5E or NT5C3B or NT5C1B or NT5M or NT5C1B-RDH14

87. MAR07878, EC 2.7.4.6
   ADP + dITP => ATP + dIDP  (cytosol)
   Genes: NME1-NME2 or NME3 or NME4 or NME5 or NME7 or NME6 or NME1 or NME2 Closed in the default model.

88. MAR07879, EC 3.6.1.19
   dITP + H2O => dIMP + H+ + PPi  (cytosol)
   Genes: ITPA

89. MAR07880, EC 3.1.3.-
   dIMP + H2O => deoxyinosine + Pi  (cytosol)
   Genes: NT5C

90. MAR07881, EC 2.7.4.6
   ADP + dITP => ATP + dIDP  (nucleus)
   Genes: NME1-NME2 or NME1 or NME2 Closed in the default model.

91. MAR07882, EC 2.7.4.6
   ADP + GTP => ATP + GDP  (nucleus)
   Genes: NME1-NME2 or NME1 or NME2 Closed in the default model.

92. MAR07883, EC 2.7.4.6
   ADP + UTP <=> ATP + UDP  (mitochondria)
   Genes: NME1-NME2 or NME3 or NME4 or NME5 or NME7 or AK9 or NME6 or NME1 or NME2

93. MAR07886, EC 2.7.4.6
   ADP + dTTP <=> ATP + dTDP  (mitochondria)
   Genes: NME1-NME2 or NME3 or NME4 or NME5 or NME7 or AK9 or NME6 or NME1 or NME2

94. MAR07887, EC 2.7.4.6
   ADP + dTTP => ATP + dTDP  (nucleus)
   Genes: NME1-NME2 or NME1 or NME2 Closed in the default model.

95. MAR07889, EC 2.7.4.6
   ADP + dUTP => ATP + dUDP  (nucleus)
   Genes: NME1-NME2 or NME1 or NME2 Closed in the default model.

96. MAR07890, EC 2.7.4.6
   ADP + dCTP <=> ATP + dCDP  (mitochondria)
   Genes: NME1-NME2 or NME3 or NME4 or NME5 or NME7 or AK9 or NME6 or NME1 or NME2

97. MAR07893, EC 2.7.4.6
   ADP + ITP => ATP + IDP  (nucleus)
   Genes: NME1-NME2 or NME1 or NME2 Closed in the default model.

98. MAR08083, EC 3.1.4.35
   cGMP + H2O => GMP + H+  (nucleus)
   Genes: PDE4A or PDE8A or PDE6C or PDE4C or PDE10A or PDE8B or PDE4D or PDE1A or PDE1B or PDE11A or PDE6A or PDE6B or IL18BP or PDE5A or PDE6H or PDE3B or PDE1C or PDE6D or PDE9A or PDE7B or PDE3A or PDE4B or PDE6G or PDE2A or PDE7A Closed in the default model.

99. MAR08085, EC 3.1.4.17
   cGMP + H2O => GMP + H+  (Golgi apparatus)
   Genes: PDE4A or PDE8A or PDE6C or PDE4C or PDE10A or PDE8B or PDE4D or PDE1A or PDE1B or PDE11A or PDE6A or PDE6B or IL18BP or PDE5A or PDE6H or PDE3B or PDE1C or PDE6D or PDE9A or PDE7B or PDE3A or PDE4B or PDE6G or PDE2A or PDE7A Closed in the default model.

100. MAR08087, EC 3.1.4.17
   cAMP + H2O => AMP + H+  (Golgi apparatus)
   Genes: PDE4A or PDE8A or PDE6C or PDE4C or PDE10A or PDE8B or PDE4D or PDE1A or PDE1B or PDE11A or PDE6A or PDE6B or IL18BP or PDE5A or PDE6H or PDE3B or PDE1C or PDE6D or PDE9A or PDE7B or PDE3A or PDE4B or PDE6G or PDE2A or PDE7A Closed in the default model.

101. MAR08443, EC 3.6.1.13
   ADP-glucose + H2O => AMP + glucose-1-phosphate + 2 H+  (cytosol)
   Genes: NUDT5 or ADPRM or NUDT9

102. MAR08444, EC 3.6.1.13
   ADP-mannose + H2O => AMP + 2 H+ + mannose-1-phosphate  (cytosol)
   Genes: NUDT5 or ADPRM or NUDT9

103. MAR08445
   ATP + cytidine => ADP + CMP + H+  (mitochondria)
   Genes: UCK1 or UCK2 or UCKL1

104. MAR08446, EC 3.5.4.5
   cytidine + H2O => NH3 + uridine  (nucleus)
   Genes: AICDA Closed in the default model.

105. MAR08461, EC 2.7.4.3
   dCDP + GDP => dCMP + GTP  (cytosol)
   Genes: AK5 Closed in the default model.

106. MAR08473, EC 3.5.4.4
   deoxyadenosine + H2O => deoxyinosine + NH3  (extracellular)
   Genes: ADA

107. MAR08474, EC 3.6.1.5, 3.6.1.6, 3.6.1.42
   ATP + 2 H2O => AMP + 2 H+ + 2 Pi  (extracellular)
   Genes: ENTPD2 or ENTPD1 or ENTPD3 or CANT1 or ENTPD5 or ENTPD8 or ENTPD4 or ENTPD6 Closed in the default model.

108. MAR08477
   ADP + dCMP + H+ <=> ATP + deoxycytidine  (mitochondria)
   Genes: DCK

109. MAR08482, EC 1.8.1.9
   H+ + NADPH + oxidized thioredoxin => NADP+ + thioredoxin  (mitochondria)
   Genes: TXNRD2 or TXNRD3 or TXNRD1

110. MAR08483, EC 3.6.1.23
   dUTP + H2O => dUMP + H+ + PPi  (nucleus)
   Genes: DUT

111. MAR08485, EC 3.6.1.6
   H2O + UDP => H+ + Pi + UMP  (Golgi apparatus)
   Genes: CANT1 or ENTPD4 or ENTPD6

112. MAR08486, EC 2.4.2.1
   adenosine + Pi <=> adenine + ribose-1-phosphate  (cytosol)
   Genes: PNP

113. MAR08487, EC 3.1.3.5
   H2O + UMP => Pi + uridine  (extracellular)
   Genes: NT5C3A or NT5E

114. MAR08488, EC 3.6.1.19
   H2O + XTP => H+ + PPi + xanthosine-5-phosphate  (cytosol)
   Genes: ITPA

115. MAR08489, EC 3.6.1.19
   H2O + ITP => H+ + IMP + PPi  (cytosol)
   Genes: ITPA

116. MAR04640, EC 2.7.4.4, 2.7.4.9
   ATP + dUMP => ADP + dUDP  (mitochondria)
   Genes: DTYMK
   Evidence: PMID 13363863, 13363863

117. MAR06625, EC 2.7.1.21
   ATP + deoxyuridine => ADP + dUMP + H+  (mitochondria)
   Genes: TK2

118. MAR06626, EC 3.1.3.-
   dUMP + H2O => deoxyuridine + Pi  (mitochondria)
   Genes: NT5C or NT5M

Subsystem: Nucleotide metabolism